One subsystem of AGORA2 Streptococcus mutans TCI 173, a genome-scale metabolic model of Streptococcus mutans TCI 173, version 2.01: 168 reactions and 119 genes.

1. Demand for ATP, Cytosolic
   ATP + H2O -> ADP + H+ + phosphate  (cytosol)

2. DNA replication
   -> DNA replication  (cytosol)
   Genes: (K97_RS0103610 or WP_025998846.1) and (K97_RS0105670 or WP_002263167.1) and (dnaA [WP_002262648.1] or K97_RS0100005) and K97_RS0102775 and unknown gene and K97_RS0106680 and (WP_019317700.1 or K97_RS0104940) and K97_RS0105360 and (WP_019805905.1 or K97_RS0104430) and K97_RS0102605 and K97_RS0105295 and K97_RS0105215 and K97_RS0107600 and (I6L88_RS00510 [WP_002261867.1] or I6L88_RS00115 [WP_002263454.1] or K97_RS0108180) and K97_RS0105355 and K97_RS0107595 and K97_RS0100010 and K97_RS0108420 and K97_RS0106980 and K97_RS0106825 and unknown gene and K97_RS0107365 and K97_RS0102090

3. Protein biosynthesis
   -> Protein biosynthesis  (cytosol)
   Genes: K97_RS0101535 and K97_RS0108745 and unknown gene and K97_RS0109255 and K97_RS0101530 and K97_RS0108890 and K97_RS0109275 and K97_RS0108835 and K97_RS0103595 and (K97_RS0109270 or K97_RS0108000) and K97_RS0100770 and K97_RS0108870 and K97_RS0106665 and K97_RS0108785 and K97_RS0102885 and K97_RS0107780 and K97_RS0101940 and K97_RS0108860 and K97_RS0109435 and K97_RS0108880 and K97_RS0102470 and K97_RS0104230 and K97_RS0105005 and K97_RS0108865 and K97_RS0108175 and K97_RS0108825 and K97_RS0107195 and K97_RS0100765 and K97_RS0108275 and unknown gene and K97_RS0108795 and K97_RS0107990 and unknown gene and K97_RS0103830 and K97_RS0108855 and K97_RS0107995 and K97_RS0108850 and K97_RS0108840 and K97_RS0108895 and K97_RS0103755 and K97_RS0101440 and K97_RS0109415 and K97_RS0108945 and K97_RS0100690 and K97_RS0108885 and K97_RS0100545 and K97_RS0108915 and K97_RS0100710 and K97_RS0105830 and (K97_RS0102095 or fmt [WP_002263042.1]) and K97_RS0101935 and K97_RS0107250 and unknown gene and K97_RS0107000 and K97_RS0109520 and K97_RS0109285 and K97_RS0108845 and K97_RS0108910 and K97_RS0108830 and K97_RS0108800 and K97_RS0106675 and K97_RS0101390 and K97_RS0108185 and (K97_RS0109290 or K97_RS0107115 or K97_RS0108550) and K97_RS0103400 and K97_RS0108875 and K97_RS0103745 and K97_RS0104235 and K97_RS0103085 and K97_RS0108805 and (K97_RS0100055 or WP_002268097.1) and K97_RS0105770 and K97_RS0103090 and K97_RS0108525 and K97_RS0105720 and K97_RS0107985 and K97_RS0108905

4. RNA transcription
   -> RNA transcription  (cytosol)
   Genes: K97_RS0106700 and K97_RS0103975 and K97_RS0103845 and (rnc [WP_002266141.1] or K97_RS0106685) and K97_RS0106695 and unknown genes and K97_RS0101825 and K97_RS0103615 and K97_RS0108730 and K97_RS0108735 and K97_RS0108790 and (K97_RS0101420 or WP_002262511.1)

Boundary reactions, cytosol, leaves the system: 2-(Hydroxymethyl)phenol; 4-Hydroxy-benzyl alcohol; 5-deoxyribose; 5-Methylthio-D-ribose; Hydroquinone; teichuronic acid (GlcA + GalNac, 45 repeating unit).

Boundary reactions, cytosol, both ways: 4,5-dihydroxy-2,3-pentanedione; Produced biomass; Peptidoglycan polymer (n-1 subunits).

Boundary reactions, extracellular space, both ways: 4-Aminobenzoate; 7-Aminoclonazepam; chenodeoxycholate; L-cysteate(1-); Acetate; Acetaldehyde; N-acetyl-D-glucosamine; (R)-Acetoin; Adenine; L-alanine; L-alanyl-L-aspartate; L-alanyl-L-glutamine; L-alanyl-L-glutamate; L-alanylglycine; L-alanyl-L-histidine; L-alanyl-L-leucine; L-alanyl-L-threonine; 7-Amino Nitrozepam; L-arabinose; Arbutin; L-arginine; Arsenobetaine; L-aspartate; Biotin; butanesulfonate; benzoate; Benzamide; calcium(2+); Cadmium; cellobiose; L-cysteinylglycine; Chloramphenicol; Choline; Cholate; Choline sulfate; Citrate; Chloride; Carbon dioxide; Co2+; L-Carnitine; crotonobetaine; Cu2+; L-cysteine; Clonazepam; deoxycholic acid; Gemcitabine; 2,2-Difluorodeoxyuridine; glycochenodeoxycholate; Diacetyl; ethanesulfonate; Ethanol; Fe2+; Fe3+; Ferrichrome; Folate; Formate; D-Fructose; Fumarate; D-Galactose; galactitol; D-Glucosamine; gamma-butyrobetaine; glycocholate; D-glucose; L-glutamine; L-glutamate; Glycine; Glycyl-L-asparagine; Glycyl-L-aspartate; glycine betaine; Gly-Cys; Glycyl-L-glutamine; Glycyl-L-glutamate; Glycylleucine; Glycyl-L-methionine; Glycylphenylalanine; Glycylproline; Glycyl-L-tyrosine; Guanine; proton; Water; Hydrogen sulfide; hexanesulfonate; Hg2+; L-histidine; Hypoxanthine; L-isoleucine; Chicory inulin; Isethionic acid; potassium; Kestose (2 fru, 1 glc inulin-type fructo-oligosaccharide); Kestopentaose (4 fru, 1 glc inulin-type fructo-oligosaccharide); Kestotetraose (3 fru, 1 glc inulin-type fructo-oligosaccharide); L-lactate; Lactose; L-leucine; L-lysine; Maltose; Maltohexaose; maltotriose; D-Mannose; mannotriose (beta-1,4); Melibiose; D-Methionine; L-methionine; L-methionyl-L-alanine; L-methionine-R-sulfoxide; L-Methionine Sulfoxide; magnesium; Mn2+; D-Mannitol; 3-(n-Morpholino)Propanesulfonic Acid; Menaquinone 7; methanesulfonate; Nicotinate; Nicotinamide; Nitrosochloramphenicol; Ammonium; NMN; Nitrazepam, Benzalin, Neozepam; O2; Lead; L-phenylalanine; Protoheme; hydrogenphosphate; (R)-Pantothenate; L-proline; Putrescine; Pyridoxamine; Raffinose; Riboflavin; Salicin; D-glucitol; L-serine; sulfate; Spermidine; starch, structure 1 (1,6-{7[1,4-Glc], 4[1,4-Glc]}); starch, structure 2 (1,6-{2[1,4-Glc], [1,4-Glc]}); Stachyose; Succinate; Sucrose; sulfoacetate; Taurine; taurocholate; taurochenodeoxycholate; Taurodeoxycholic acid; Thiamin; L-threonine; Trehalose; L-tryptophan.

Boundary reactions, extracellular space, both ways: L-tyrosine; uracil; L-valine; xylitol; Zinc.

Genes: K97_RS0103610, WP_025998846.1, K97_RS0105670, WP_002263167.1, dnaA, K97_RS0100005, K97_RS0102775, K97_RS0106680, WP_019317700.1, K97_RS0104940, K97_RS0105360, WP_019805905.1, K97_RS0104430, K97_RS0102605, K97_RS0105295, K97_RS0105215, K97_RS0107600, I6L88_RS00510, I6L88_RS00115, K97_RS0108180, K97_RS0105355, K97_RS0107595, K97_RS0100010, K97_RS0108420, K97_RS0106980, K97_RS0106825, K97_RS0107365, K97_RS0102090, K97_RS0101535, K97_RS0108745, K97_RS0109255, K97_RS0101530, K97_RS0108890, K97_RS0109275, K97_RS0108835, K97_RS0103595, K97_RS0109270, K97_RS0108000, K97_RS0100770, K97_RS0108870, K97_RS0106665, K97_RS0108785, K97_RS0102885, K97_RS0107780, K97_RS0101940, K97_RS0108860, K97_RS0109435, K97_RS0108880, K97_RS0102470, K97_RS0104230, K97_RS0105005, K97_RS0108865, K97_RS0108175, K97_RS0108825, K97_RS0107195, K97_RS0100765, K97_RS0108275, K97_RS0108795, K97_RS0107990, K97_RS0103830, K97_RS0108855, K97_RS0107995, K97_RS0108850, K97_RS0108840, K97_RS0108895, K97_RS0103755, K97_RS0101440, K97_RS0109415, K97_RS0108945, K97_RS0100690, K97_RS0108885, K97_RS0100545, K97_RS0108915, K97_RS0100710, K97_RS0105830, K97_RS0102095, fmt, K97_RS0101935, K97_RS0107250, K97_RS0107000, K97_RS0109520, K97_RS0109285, K97_RS0108845, K97_RS0108910, K97_RS0108830, K97_RS0108800, K97_RS0106675, K97_RS0101390, K97_RS0108185, K97_RS0109290, K97_RS0107115, K97_RS0108550, K97_RS0103400, K97_RS0108875, K97_RS0103745, K97_RS0104235, K97_RS0103085, K97_RS0108805, K97_RS0100055, WP_002268097.1, K97_RS0105770, K97_RS0103090, K97_RS0108525, K97_RS0105720, K97_RS0107985, K97_RS0108905, K97_RS0106700, K97_RS0103975, K97_RS0103845, rnc, K97_RS0106685, K97_RS0106695, K97_RS0101825, K97_RS0103615, K97_RS0108730, K97_RS0108735, K97_RS0108790, K97_RS0101420, WP_002262511.1

Subsystem: Exchange/demand reaction